# Cardiolipin Biosynthesis CL(16:1(9Z)/18:2(9Z,12Z)/18:3(9Z,12Z,15Z)/20:5(5Z,8Z,11Z,14Z,17Z)) (SMP0084231, PW085249)

Organism: Caenorhabditis elegans
Category: Metabolite Pathway / Metabolic

## Summary
Cardiolipin (CL) is an important component of the inner mitochondrial membrane where it constitutes about 20% of the total lipid composition. It is essential for the optimal function of numerous enzymes that are involved in mitochondrial energy metabolism (Wikipedia). Cardiolipin biosynthesis occurs mainly in the mitochondria, but there also exists an alternative synthesis route for CDP-diacylglycerol that takes place in the endoplasmic reticulum. This second route may supplement this pathway. All membrane-localized enzymes are coloured dark green in the image. First, dihydroxyacetone phosphate (or glycerone phosphate) from glycolysis is used by the cytosolic enzyme glycerol-3-phosphate dehydrogenase [NAD(+)] to synthesize sn-glycerol 3-phosphate. Second, the mitochondrial outer membrane enzyme glycerol-3-phosphate acyltransferase esterifies an acyl-group to the sn-1 position of sn-glycerol 3-phosphate to form 1-acyl-sn-glycerol 3-phosphate (lysophosphatidic acid or LPA). Third, the enzyme 1-acyl-sn-glycerol-3-phosphate acyltransferase converts LPA into phosphatidic acid (PA or 1,2-diacyl-sn-glycerol 3-phosphate) by esterifying an acyl-group to the sn-2 position of the glycerol backbone. PA is then transferred to the inner mitochondrial membrane to continue cardiolipin synthesis. Fourth, magnesium-dependent phosphatidate cytidylyltransferase catalyzes the conversion of PA into CDP-diacylglycerol. Fifth, CDP-diacylglycerol--glycerol-3-phosphate 3-phosphatidyltransferase synthesizes phosphatidylglycerophosphate (PGP). Sixth, phosphatidylglycerophosphatase and protein-tyrosine phosphatase dephosphorylates PGP to form phosphatidylglycerol (PG). Last, cardiolipin synthase catalyzes the synthesis of cardiolipin by transferring a phosphatidyl group from a second CDP-diacylglycerol to PG.

## Reactions and transport
1. NADH + Dihydroxyacetone phosphate + Hydrogen Ion => NAD + Glycerol 3-phosphate; catalyst: Glycerol-3-phosphate dehydrogenase [NAD(+)], cytoplasmic (gpdh-2)
2. Palmitoleyl-CoA + Glycerol 3-phosphate => Coenzyme A + LPA(16:1(9Z)/0:0); catalyst: Probable glycerol-3-phosphate acyltransferase, mitochondrial (acl-6)
3. Linoleoyl-CoA + LPA(16:1(9Z)/0:0) => Coenzyme A + PA(16:1(9Z)/18:2(9Z,12Z)); catalyst: Putative 1-acyl-sn-glycerol-3-phosphate acyltransferase acl-1 (acl-1)
4. Transport: PA(16:1(9Z)/18:2(9Z,12Z)) [Mitochondrial Outer Membrane] => PA(16:1(9Z)/18:2(9Z,12Z)) [Mitochondrial Inner Membrane]
5. PA(16:1(9Z)/18:2(9Z,12Z)) + Cytidine triphosphate => Pyrophosphate + CDP-DG(16:1(9Z)/18:2(9Z,12Z)); catalyst: Phosphatidate cytidylyltransferase (cdgs-1); EC 2.7.7.41
6. CDP-DG(16:1(9Z)/18:2(9Z,12Z)) + Glycerol 3-phosphate => Cytidine monophosphate + PGP(16:1(9Z)/18:2(9Z,12Z)); catalyst: CDP-diacylglycerol--glycerol-3-phosphate 3-phosphatidyltransferase (pgs-1); EC 2.7.8.5
7. Water + PGP(16:1(9Z)/18:2(9Z,12Z)) => PG(16:1(9Z)/18:2(9Z,12Z)) + Phosphate; catalyst: Uncharacterized protein (F13D11.3)
8. PG(16:1(9Z)/18:2(9Z,12Z)) + CDP-DG(18:3(9Z,12Z,15Z)/20:5(5Z,8Z,11Z,14Z,17Z)) => Cytidine monophosphate + CL(16:1(9Z)/18:2(9Z,12Z)/18:3(9Z,12Z,15Z)/20:5(5Z,8Z,11Z,14Z,17Z)); catalyst: Probable cardiolipin synthase (CMP-forming) (crls-1)

## Linked pathways
Glycolysis via Dihydroxyacetone phosphate

## Proteins
Probable glycerol-3-phosphate dehydrogenase 2 (gpdh-2, P34517); Probable cardiolipin synthase (CMP-forming) (crls-1, O01916); Uncharacterized protein (F13D11.3, Q19388); CDP-diacylglycerol--glycerol-3-phosphate 3-phosphatidyltransferase (pgs-1, Q9BL79); Phosphatidate cytidylyltransferase (cdgs-1, P53439); Putative 1-acyl-sn-glycerol-3-phosphate acyltransferase acl-1 (acl-1, Q93841); Probable glycerol-3-phosphate acyltransferase, mitochondrial (acl-6, Q22949)

## Metabolites
CDP-DG(16:1(9Z)/18:2(9Z,12Z)); CDP-DG(18:3(9Z,12Z,15Z)/20:5(5Z,8Z,11Z,14Z,17Z)); CL(16:1(9Z)/18:2(9Z,12Z)/18:3(9Z,12Z,15Z)/20:5(5Z,8Z,11Z,14Z,17Z)); Coenzyme A; Cytidine monophosphate; Cytidine triphosphate; Dihydroxyacetone phosphate; Glycerol 3-phosphate; Hydrogen Ion; LPA(16:1(9Z)/0:0); Linoleoyl-CoA; NAD; NADH; PA(16:1(9Z)/18:2(9Z,12Z)); PG(16:1(9Z)/18:2(9Z,12Z)); PGP(16:1(9Z)/18:2(9Z,12Z)); Palmitoleyl-CoA; Phosphate; Pyrophosphate; Water

## References
PMID 22409430, PMID 28978773, PMID 26121959, PMID 7906398, PMID 9851916, PMID 24449268